Pathway: Glycerophospholipid metabolism - Bacillus sp. PGP15
KEGG pathway bapp00564
Organism: Bacillus sp. PGP15 (Prokaryotes > Bacteria > Bacilli > Bacillus)
The steps and any description are KEGG's general ones. This genome's genes are matched to them by orthology.
Only part of this genome's gene assignments is listed here.
Class: Metabolism > Lipid metabolism

Reactions
* sn-Glycerol 3-phosphate <=> Glycerone phosphate. sn-Glycerol 3-phosphate + NAD+ <=> Glycerone phosphate + NADH + H+ (R00842, EC 1.1.1.94). Catalysed by glycerol-3-phosphate dehydrogenase (NAD(P)+): gpsA (MU858_07555).
* sn-Glycerol 3-phosphate <=> Glycerone phosphate. sn-Glycerol 3-phosphate + NADP+ <=> Glycerone phosphate + NADPH + H+ (R00844, EC 1.1.1.94). Catalysed by glycerol-3-phosphate dehydrogenase (NAD(P)+): gpsA.
* sn-Glycerol 3-phosphate <=> Glycerone phosphate. sn-Glycerol 3-phosphate + FAD <=> Glycerone phosphate + FADH2 (R00848, EC 1.1.5.3). Catalysed by glycerol-3-phosphate dehydrogenase: glpD (MU858_05330).
* CDP-diacylglycerol => Phosphatidylglycerophosphate. CDP-diacylglycerol + sn-Glycerol 3-phosphate <=> CMP + Phosphatidylglycerophosphate (R01801, EC 2.7.8.5). Catalysed by CDP-diacylglycerol---glycerol-3-phosphate 3-phosphatidyltransferase: pgsA (MU858_18970).
